One subsystem of Path2Models BMID000000141855, a genome-scale metabolic model of Streptococcus thermophilus (strain ATCC BAA-250 / LMG 18311): 8 reactions and 12 genes.
The model assigns no subsystems; reactions are grouped by the KEGG pathway of their KEGG reaction, so a group may be only a fragment of its pathway. Arrows are two-way because the pipeline did not curate directions.

1. ATP:D-glucose 6-phosphotransferase, EC 2.7.1.1, 2.7.1.2
   H(+) + beta-D-glucose 6-phosphate(2-) + ADP <=> ATP + D-glucopyranose  (intracellular)
   Genes: stu0728

2. dTDP-6-deoxy-L-talose:NADP+ 4-oxidoreductase, EC 1.1.1.133, 1.1.1.134
   H(+) + dTDP-4-dehydro-6-deoxy-L-mannose(2-) + NADPH <=> NADP(+) + dTDP-6-deoxy-beta-L-mannose  (intracellular)
   Genes: stu1483 or MetaCyc_GI6K_1217_MONOMER or MetaCyc_GI6K_1429_MONOMER

3. dTDP-4-dehydro-6-deoxy-D-glucose 3,5-epimerase, EC 5.1.3.13
   dTDP-4-dehydro-6-deoxy-L-mannose(2-) <=> dTDP-4-dehydro-6-deoxy-alpha-D-glucose  (intracellular)
   Genes: stu1243 or MetaCyc_GI6K_1217_MONOMER

4. dTDPglucose 4,6-hydro-lyase, EC 4.2.1.46
   H2O + dTDP-4-dehydro-6-deoxy-alpha-D-glucose <=> dTDP-alpha-D-glucose  (intracellular)
   Genes: stu1242 or MetaCyc_GI6K_1216_MONOMER

5. dTTP:alpha-D-glucose-1-phosphate thymidylyltransferase, EC 2.7.7.24, 2.7.7.33
   H(+) + diphosphate(3-) + dTDP-alpha-D-glucose <=> H(+) + dTTP(3-) + alpha-D-glucose 1-phosphate(2-)  (intracellular)
   Genes: stu1244 or MetaCyc_GI6K_1218_MONOMER

6. alpha-D-Glucose 1-phosphate 1,6-phosphomutase, EC 5.4.2.2, 5.4.2.5
   beta-D-glucose 6-phosphate(2-) <=> alpha-D-glucose 1-phosphate(2-)  (intracellular)
   Genes: stu0787

7. 1D-myo-inositol-3-phosphate lyase (isomerizing), EC 5.5.1.4
   beta-D-glucose 6-phosphate(2-) <=> 1D-myo-inositol 3-phosphate(2-)  (intracellular)

8. 1D-myo-Inositol 3-phosphate phosphohydrolase, EC 3.1.3.25
   H2O + 1D-myo-inositol 3-phosphate(2-) <=> myo-inositol + phosphate  (intracellular)
   Genes: stu0999 or MetaCyc_GI6K_998_MONOMER

Genes: stu0728, stu0999, MetaCyc_GI6K_998_MONOMER, stu1483, MetaCyc_GI6K_1217_MONOMER, MetaCyc_GI6K_1429_MONOMER, stu1243, stu1242, MetaCyc_GI6K_1216_MONOMER, stu1244, MetaCyc_GI6K_1218_MONOMER, stu0787

Subsystem: Streptomycin biosynthesis